AGORA2 Aeromonas dhakensis 173: Ubiquinone and other terpenoid-quinone biosynthesis
Organism: Aeromonas dhakensis 173
25 reactions and 21 genes.

1. Chorismate pyruvate lyase, EC 4.1.3.40
   chorismate -> 4-hydroxybenzoate + Pyruvate  (cytosol)
   Genes: 1268076.3.3976_1.peg

2. Hydroxybenzoate octaprenyltransferase, EC 2.5.1.39
   4-hydroxybenzoate + all-trans-Octaprenyl diphosphate -> 3-Octaprenyl-4-hydroxybenzoate + Diphosphate  (cytosol)
   Genes: 1268076.3.3977_4.peg

3. Octaprenyl-hydroxybenzoate decarboxylase, EC 4.1.1.-
   3-Octaprenyl-4-hydroxybenzoate + H+ -> 2-Octaprenylphenol + CO2  (cytosol)
   Genes: 1268076.3.3598_6.peg

4. R04987, EC 1.14.13.-
   2-Octaprenylphenol + H+ + NADPH + O2 -> 2-Octaprenyl-6-hydroxyphenol + H2O + NADP+  (cytosol)
   Genes: 1268076.3.2784.peg or 1268076.3.3567.peg

5. 2-octaprenyl-6-hydroxyphenol methylase, EC 2.1.1.222, 2.1.1.64
   2-Octaprenyl-6-hydroxyphenol + S-Adenosyl-L-methionine -> 2-Octaprenyl-6-methoxyphenol + S-Adenosyl-L-homocysteine + H+  (cytosol)
   Genes: 1268076.3.2900_11.peg or 1268076.3.2900_11.peg

6. 2-octaprenyl-6-methoxyphenol hydroxylase, EC 1.14.13.-
   2-Octaprenyl-6-methoxyphenol + O2 -> 2-Octaprenyl-6-methoxy-1,4-benzoquinone + H2O  (cytosol)
   Genes: 1268076.3.2785.peg

7. 2-octaprenyl-6-methoxyphenol hydroxylase (anaerobic), EC 1.14.13.-
   2-Octaprenyl-6-methoxyphenol + 2 ATP + 3 H2O + NAD+ -> 2-Octaprenyl-6-methoxy-1,4-benzoquinol + 2 ADP + 3 H+ + NADH + 2 phosphate  (cytosol)

8. 2-Octaprenyl-6-methoxy-benzoquinol methylase, EC 2.1.1.201
   2-Octaprenyl-6-methoxy-1,4-benzoquinol + S-Adenosyl-L-methionine -> 2-Octaprenyl-3-methyl-6-methoxy- 1,4-benzoquinol + S-Adenosyl-L-homocysteine + H+  (cytosol)

9. 2-Octaprenyl-3-methyl-6-methoxy-1,4-benzoquinol hydroxylase (anaerobic), EC 1.14.13.-
   2-Octaprenyl-3-methyl-6-methoxy- 1,4-benzoquinol + 2 ATP + 3 H2O + NAD+ -> 2-Octaprenyl-3-methyl-5-hydroxy-6-methoxy-1,4-benzoquinol + 2 ADP + 3 H+ + NADH + 2 phosphate  (cytosol)

10. 3-Dimethylubiquinonol 3-methyltransferase, EC 2.1.1.64
   2-Octaprenyl-3-methyl-5-hydroxy-6-methoxy-1,4-benzoquinol + S-Adenosyl-L-methionine -> S-Adenosyl-L-homocysteine + H+ + Ubiquinol-8  (cytosol)

11. S-adenosylmethione:2-demthylmenaquinone methyltransferase (menaquinone 8)
   2-Demethylmenaquinone 8 + S-Adenosyl-L-methionine <-> S-Adenosyl-L-homocysteine + H+ + Menaquinone 8  (cytosol)
   Genes: 1268076.3.3579.peg

12. 3-demethylubiquinone-9 3-o-methyltransferase, EC 2.1.1.64
   S-Adenosyl-L-methionine + 2-Octaprenyl-3-methyl-5-hydroxy-6-methoxy-1,4-benzoquinone <-> S-Adenosyl-L-homocysteine + Ubiquinone-8  (cytosol)
   Genes: 1268076.3.2900_11.peg or 1268076.3.2900_11.peg

13. 2-Octaprenylphenol hydroxylase (anaerobic)
   2-Octaprenylphenol + 2 ATP + 3 H2O + NAD+ -> 2-Octaprenyl-6-hydroxyphenol + 2 ADP + 3 H+ + NADH + 2 phosphate  (cytosol)

14. isochorismate synthase, EC 5.4.99.6
   chorismate <-> Isochorismate  (cytosol)
   Genes: 1268076.3.3262.peg

15. 2-succinyl-5-enolpyruvyl-6-hydroxy-3-cyclohexene-1-carboxylic-acid synthase, EC 2.2.1.9
   2-Oxoglutarate + H+ + Isochorismate -> 2-Succinyl-5-enolpyruvyl-6-hydroxy-3-cyclohexene-1-carboxylate + CO2  (cytosol)
   Genes: 1268076.3.3261.peg

16. 2-succinyl-6-hydroxy-2,4-cyclohexadiene-1-carboxylate synthase, EC 4.2.99.20
   2-Succinyl-5-enolpyruvyl-6-hydroxy-3-cyclohexene-1-carboxylate -> 2-Succinyl-6-hydroxy-2,4-cyclohexadiene-1-carboxylate + Pyruvate  (cytosol)
   Genes: 1268076.3.3260.peg

17. O-succinylbenzoate-CoA synthase, EC 4.2.1.-
   2-Succinyl-6-hydroxy-2,4-cyclohexadiene-1-carboxylate -> H2O + o-Succinylbenzoate  (cytosol)
   Genes: 1268076.3.1553.peg

18. o-succinylbenzoate-CoA ligase, EC 6.2.1.26
   ATP + CoA + o-Succinylbenzoate -> AMP + Diphosphate + O-Succinylbenzoyl-CoA  (cytosol)
   Genes: 1268076.3.1551.peg or 1268076.3.1552.peg

19. 1,4-dihydroxy-2-naphthoyl-CoA synthase
   H+ + O-Succinylbenzoyl-CoA -> 1,4-Dihydroxy-2-naphthoyl-CoA + H2O  (cytosol)
   Genes: F879_RS0116560 or (WP_017779672.1 or F879_RS0110750)

20. 1,4-dihydroxy-2-naphthoyl-CoA hydrolase
   1,4-Dihydroxy-2-naphthoyl-CoA + H2O -> CoA + 1,4-Dihydroxy-2-naphthoate + H+  (cytosol)
   Genes: 1268076.3.815.peg

21. 1,4-dihydroxy-2-naphthoate octaprenyltransferase (EC 2.5.1.74)
   1,4-Dihydroxy-2-naphthoate + Phytyl diphosphate <-> CO2 + Demethylphylloquinone + H+ + Diphosphate  (cytosol)
   Genes: WP_005308387.1

22. 1,4-dihydroxy-2-naphthoate octaprenyltransferase
   1,4-Dihydroxy-2-naphthoate + all-trans-Octaprenyl diphosphate -> 2-Demethylmenaquinone 8 + CO2 + H+ + Diphosphate  (cytosol)
   Genes: 1268076.3.3263.peg

23. 1,4-dihydroxy-2-naphthoate octaprenyltransferase, EC 2.5.1.74
   1,4-Dihydroxy-2-naphthoate + H+ + all-trans-Octaprenyl diphosphate -> 2-Demethylmenaquinol 8 + CO2 + Diphosphate  (cytosol)
   Genes: WP_005308387.1

24. S-adenosylmethione:2-demthylmenaquinole methyltransferase (menaquinone 8), EC 2.1.1.163
   2-Demethylmenaquinol 8 + S-Adenosyl-L-methionine -> S-Adenosyl-L-homocysteine + H+ + Menaquinol 8  (cytosol)

25. naphthoate synthase, EC 4.1.3.36
   O-Succinylbenzoyl-CoA -> CoA + 1,4-Dihydroxy-2-naphthoate  (cytosol)
   Genes: 1268076.3.3259.peg

Genes: 1268076.3.2785.peg, 1268076.3.3579.peg, 1268076.3.3976_1.peg, WP_005308387.1, 1268076.3.3263.peg, F879_RS0116560, WP_017779672.1, F879_RS0110750, 1268076.3.2900_11.peg, 1268076.3.3977_4.peg, 1268076.3.3262.peg, 1268076.3.815.peg, 1268076.3.2784.peg, 1268076.3.3567.peg, 1268076.3.3259.peg, 1268076.3.3598_6.peg, 1268076.3.3261.peg, 1268076.3.3260.peg, 1268076.3.1551.peg, 1268076.3.1552.peg, 1268076.3.1553.peg